KBase model GCF_000016545.1: Lysine biosynthesis
Organism: Caldicellulosiruptor saccharolyticus DSM 8903
9 reactions and 5 genes.
The model file names no subsystems; reactions are grouped by the subsystem or pathway that their identifiers have in BiGG, VMH, KEGG or MetaCyc, so a group may be only a fragment of its pathway.

1. Acetyl-L,L-diaminopimelate aminotransferase (rxn03086_c0), EC 2.6.1.-
   2-Oxoglutarate + N-acetyl-LL-2,6-diaminopimelate ⇌ L-Glutamate + L-2-Acetamido-6-oxopimelate  (cytosol)
   Genes: CSAC_RS07990
   KEGG R04467

2. N6-Acetyl-LL-2,6-diaminoheptanedioate amidohydrolase (rxn01972_c0), EC 3.5.1.47
   H2O + N-acetyl-LL-2,6-diaminopimelate ⇌ Acetate + LL-2,6-Diaminopimelate  (cytosol)
   Genes: CSAC_RS05250
   KEGG R02733

3. LL-2,6-Diaminoheptanedioate 2-epimerase (rxn01974_c0), EC 5.1.1.7
   LL-2,6-Diaminopimelate ⇌ meso-2,6-Diaminopimelate  (cytosol)
   Genes: CSAC_RS06655
   KEGG R02735

4. UDP-N-acetylmuramoyl-L-alanyl-D-glutamate:(L)-meso-2,6-diaminoheptanedioate gamma-ligase (ADP-forming) (rxn02011_c0), EC 6.3.2.13
   ATP + meso-2,6-Diaminopimelate + UDP-N-acetylmuramoyl-L-alanyl-D-glutamate → ADP + Phosphate + H+ + UDP-N-acetylmuramoyl-L-alanyl-D-gamma-glutamyl-meso-2-6-diaminopimelate  (cytosol)
   Genes: CSAC_RS04670
   KEGG R02788

5. UDP-N-acetylmuramoyl-L-alanyl-D-glutamyl-meso-2,6-diaminoheptanedioate:D-alanyl-D-alanine ligase(ADP-forming) (rxn03164_c0), EC 6.3.2.10, 6.3.2.15
   ATP + Ala-Ala + UDP-N-acetylmuramoyl-L-alanyl-D-gamma-glutamyl-meso-2-6-diaminopimelate → ADP + Phosphate + H+ + UDP-N-acetylmuramoyl-L-alanyl-D-glutamyl-6-carboxy-L-lysyl-D-alanyl- D-alanine  (cytosol)
   KEGG R04617

6. meso-2,6-diaminoheptanedioate carboxy-lyase (L-lysine-forming) (rxn00313_c0), EC 4.1.1.20
   H+ + meso-2,6-Diaminopimelate → CO2 + L-Lysine  (cytosol)
   Genes: CSAC_RS04745
   KEGG R00451

7. rxn03012 (rxn03012_c0), EC 3.5.99.-
   L-2-Amino-6-oxopimelate → H2O + H+ + tetrahydrodipicolinate  (cytosol)
   KEGG R04336

8. Acetyl-CoA:L-2,3,4,5-tetrahydrodipicolinate N2-acetyltransferase (rxn03030_c0), EC 2.3.1.89
   H2O + Acetyl-CoA + tetrahydrodipicolinate → CoA + L-2-Acetamido-6-oxopimelate  (cytosol)
   KEGG R04364

9. 2,3,4,5-Tetrahydrodipicolinate:NADP+ oxidoreductase (rxn02929_c0), EC 1.3.1.26
   NADPH + H+ + Dihydrodipicolinate → NADP + tetrahydrodipicolinate  (cytosol)
   KEGG R04199